AGORA2 Alistipes onderdonkii DSM 19147: Plant polysaccharide degradation
Organism: Alistipes onderdonkii DSM 19147
5 reactions and 9 genes.

1. arabinotriose arabinosidase, periplasmatic
   Arabinotriose + 2 H2O => 3 L-arabinose  (periplasm)

2. a-galactosidase (melibiose), EC 3.2.1.22
   H2O + Melibiose => D-Galactose + D-glucose  (cytosol)
   Genes: g.29550.CDS.2247

3. a-galactosidase (stachyose), EC 3.2.1.22
   H2O + Stachyose <=> D-Galactose + Raffinose  (cytosol)
   Genes: g.29550.CDS.2247

4. Raffinose galactohydrolase, EC 3.2.1.22
   H2O + Raffinose => D-Galactose + Sucrose  (cytosol)
   Genes: g.29550.CDS.2247

5. sucrose hydrolyzing enzyme, EC 3.2.1.26
   H2O + Sucrose => D-Fructose + D-glucose  (cytosol)
   Genes: (g.29550.CDS.557 or g.29550.CDS.2338 or g.29550.CDS.1072 or g.29550.CDS.2663 or g.29550.CDS.2493 or g.29550.CDS.1400 or g.29550.CDS.36) or g.29550.CDS.1546

Genes: g.29550.CDS.2247, g.29550.CDS.557, g.29550.CDS.2338, g.29550.CDS.1072, g.29550.CDS.2663, g.29550.CDS.2493, g.29550.CDS.1400, g.29550.CDS.36, g.29550.CDS.1546